# Novobiocin biosynthesis - Francisella tularensis subsp. holarctica F92
KEGG pathway fts00401
Organism: Francisella tularensis subsp. holarctica F92 (Prokaryotes > Bacteria > other Gammaproteobacteria > Francisella)
The steps and any description are KEGG's general ones. This genome's genes are matched to them by orthology.
Only part of this genome's gene assignments is listed here.
Class: Metabolism > Biosynthesis of other secondary metabolites

Reactions
* L-Tyrosine <=> 3-(4-Hydroxyphenyl)pyruvate. L-Tyrosine + 2-Oxoglutarate <=> 3-(4-Hydroxyphenyl)pyruvate + L-Glutamate (R00734, EC 2.6.1.1). Catalysed by aspartate aminotransferase: F92_02090.
* Prephenate => 3-(4-Hydroxyphenyl)pyruvate. Prephenate + NAD+ <=> 3-(4-Hydroxyphenyl)pyruvate + CO2 + NADH + H+ (R01728, EC 1.3.1.12). Catalysed by prephenate dehydrogenase: F92_00280.
